Cardiolipin Biosynthesis CL(10:0/14:0/23:1(9Z)/25:1(9Z)) (PW004263)

Organism: Saccharomyces cerevisiae S288C
Source: YMDB

Reactions of these enzymes among the pathway's metabolites:
1. PA(10:0/14:0) + Hydrogen Ion + Cytidine triphosphate => Pyrophosphate + CDP-DG(10:0/14:0); enzyme: Phosphatidate cytidylyltransferase (CDS1), Phosphatidate cytidylyltransferase, mitochondrial (TAM41)
2. CDP-DG(10:0/14:0) + Glycerol 3-phosphate => PGP(16:0/16:0) + Hydrogen Ion + Cytidine monophosphate; enzyme: CDP-diacylglycerol--glycerol-3-phosphate 3-phosphatidyltransferase (PGS1)
3. PGP(16:0/16:0) + water => phosphate + PG(16:0/16:0); enzyme: Phosphatidylglycerophosphatase GEP4, mitochondrial (GEP4)
4. PG(16:0/16:0) + CDP-DG(23:1(9Z)/25:1(9Z)) => Cytidine monophosphate + Hydrogen Ion + CL(10:0/14:0/23:1(9Z)/25:1(9Z)); enzyme: Cardiolipin synthase (CRD1)
5. CL(10:0/14:0/23:1(9Z)/25:1(9Z)) => 1-MLCL(0:0/16:0/16:0/16:0); enzyme: Cld1p (N1P9W4)
6. 2-MLCL(16:0/16:0/16:0/0:0) => CL(10:0/14:0/23:1(9Z)/25:1(9Z)); enzyme: Taz1p (N1NWI7)

Proteins:
Probable 1-acyl-sn-glycerol-3-phosphate acyltransferase (SLC1, YDL052C, P33333); Glycerol-3-phosphate O-acyltransferase 1 (GPT1, YBL011W, P32784); Glycerol-3-phosphate O-acyltransferase 2 (GPT2, YKR067W, P36148); Lysophospholipid acyltransferase (ALE1, YOR175C, Q08548); CDP-diacylglycerol--glycerol-3-phosphate 3-phosphatidyltransferase (PGS1, YCL004W, P25578); Phosphatidate cytidylyltransferase (CDS1, YBR029C, P38221); Cardiolipin synthase (CRD1, YDL142C, Q07560); Lipase 5 (TGL5, YOR081C, Q12043); Lipase 4 (TGL4, YKR089C, P36165); Phosphatidylglycerophosphatase GEP4, mitochondrial (GEP4, YHR100C, P38812); Taz1p (N1NWI7); Cld1p (N1P9W4); Mitochondrial distribution and morphology protein 35 (MDM35, YKL053C-A, O60200); Mitochondrial distribution and morphology protein 10 (MDM10, YAL010C, P18409); Maintenance of mitochondrial morphology protein 1 (MMM1, YLL006W, P41800); Mitochondrial distribution and morphology protein 34 (MDM34, YGL219C, P53083); Phosphatidate cytidylyltransferase, mitochondrial (TAM41, YGR046W, P53230); Protein UPS1, mitochondrial (UPS1, YLR193C, Q05776); Lysophosphatidic acid:oleoyl-CoA acyltransferase 1 (LOA1, YPR139C, Q06508); Mitochondrial distribution and morphology protein 12 (MDM12, YOL009C, Q92328)

Metabolites:
Coenzyme A; Glycerol 3-phosphate; Pyrophosphate; LPA(16:0/0:0); Cytidine triphosphate; Palmityl-CoA; Dihydroxyacetone phosphate; Cytidine monophosphate; NADPH; NADP; hexadec-2-enoyl-CoA; palmitoyl-CoA; hydron; water; phosphate; PA(16:0/16:1(9Z)); CL(10:0/14:0/23:1(9Z)/25:1(9Z)); 1-MLCL(0:0/16:0/16:0/16:0); 2-MLCL(16:0/16:0/16:0/0:0); CDP-DG(10:0/14:0); CDP-DG(23:1(9Z)/25:1(9Z)); PA(10:0/14:0); PGP(16:0/16:0); PG(16:0/16:0); Glycerone phosphate